Path2Models BMID000000142409: Purine metabolism
Organism: Chlamydia psittaci WS/RT/E30
39 reactions and 28 genes.
The model assigns no subsystems; reactions are grouped by the KEGG pathway of their KEGG reaction, so a group may be only a fragment of its pathway. Arrows are two-way because the pipeline did not curate directions.

reaction | equation | compartment | EC | gene rule | PMID
MNXR4545_i: ATP:pyruvate 2-O-phosphotransferase | pyruvate + ATP ⇌ H(+) + ADP + phosphoenolpyruvate | intracellular | 2.7.1.40 | B601_0721 or B601_0136 | -
MNXR59149_i: GTP:pyruvate 2-O-phosphotransferase | H(+) + pyruvate + GTP ⇌ H(+) + GDP(2-) + phosphoenolpyruvate | intracellular | 2.7.1.40 | B601_0721 or B601_0136 | -
MNXR55888_i: 2'-Deoxyguanosine 5'-diphosphate:oxidized-thioredoxin 2'-oxidoreductase | thioredoxin + GDP(2-) ⇌ thioredoxin disulfide + H2O + dGDP | intracellular | 1.17.4.1 | B601_0830 or B601_0831 | -
MNXR55214_i: ATP:dGMP phosphotransferase | dGDP + ADP ⇌ ATP + dGMP(2-) | intracellular | 2.7.4.12, 2.7.4.8 | B601_0698 | -
MNXR3881_i: 2'-Deoxyguanosine 5'-monophosphate phosphohydrolase | H2O + dGMP(2-) ⇌ 2'-deoxyguanosine + phosphate | intracellular | 3.1.3.2, 3.1.3.31, 3.1.3.5, 3.1.3.6, 3.6.1.11 | B601_0570 | -
MNXR1527_i: ATP:deoxyguanosine 5'-phosphotransferase | H(+) + dGMP(2-) + ADP ⇌ ATP + 2'-deoxyguanosine | intracellular | 2.7.1.113, 2.7.1.74 | B601_0570 | -
MNXR3894_i: 2'-Deoxyguanosine 5'-triphosphate diphosphohydrolase | H2O + dGTP(3-) ⇌ H(+) + diphosphate(3-) + dGMP(2-) | intracellular | 3.5.4.25, 3.6.1.-, 3.6.1.19, 3.6.1.23, 3.6.1.55, 3.6.1.56 | B601_1059 | -
MNXR59150_i: ATP:polynucleotide adenylyltransferase | ATP + A 3'-phosphopolynucleotide ⇌ diphosphate(3-) + A 3'-phosphopolynucleotide | intracellular | 2.7.7.19, 2.7.7.48, 2.7.7.6 | B601_0128 or B601_0736 or B601_0737 | -
MNXR59152_i: polyribonucleotide:phosphate adenylyltransferase | A 3'-phosphopolynucleotide + phosphate ⇌ A 3'-phosphopolynucleotide + ADP | intracellular | 2.7.7.8 | B601_0814 | -
MNXR59154_i: polyribonucleotide:phosphate guanylyltransferase | A 3'-phosphopolynucleotide + phosphate ⇌ GDP(2-) + A 3'-phosphopolynucleotide | intracellular | 2.7.7.8 | B601_0814 | -
MNXR59156_i: GTP:RNA guanylyltransferase (DNA-directed) | A 3'-phosphopolynucleotide + GTP ⇌ diphosphate(3-) + A 3'-phosphopolynucleotide | intracellular | 2.7.7.48, 2.7.7.6 | B601_0128 or B601_0736 or B601_0737 | -
MNXR14582_i: Deoxyadenosine 5'-triphosphate:DNA deoxynucleotidyltransferase (DNA-directed) | diphosphate(3-) + DNA ⇌ dATP + DNA | intracellular | 2.7.7.7 | B601_0086 or B601_0098 or B601_0144 or B601_0365 or B601_0420 or B601_0453 or B601_0491 or B601_0557 | -
MNXR55765_i: ATP:dADP phosphotransferase | ATP + dADP ⇌ dATP + ADP | intracellular | 2.7.4.6 | B601_0136 or B601_0721 | -
MNXR59224_i: dATP:pyruvate 2-O-phosphotransferase | pyruvate + dATP ⇌ H(+) + dADP + phosphoenolpyruvate | intracellular | 2.7.1.40 | B601_0721 or B601_0136 | -
MNXR55886_i: 2'-Deoxyadenosine 5'-diphosphate:oxidized-thioredoxin 2'-oxidoreductase | thioredoxin + ADP ⇌ thioredoxin disulfide + H2O + dADP | intracellular | 1.17.4.1 | B601_0830 or B601_0831 | -
MNXR55198_i: ATP:dAMP phosphotransferase | dADP + ADP ⇌ ATP + dAMP | intracellular | 2.7.4.11, 2.7.4.3 | B601_0589 | -
MNXR3879_i: 2'-Deoxyadenosine 5'-monophosphate phosphohydrolase | H2O + dAMP ⇌ 2'-deoxyadenosine + phosphate | intracellular | 3.1.3.5 | B601_0570 | -
MNXR1405_i: ATP:deoxyadenosine 5'-phosphotransferase | H(+) + dAMP + ADP ⇌ ATP + 2'-deoxyadenosine | intracellular | 2.7.1.74, 2.7.1.76 | B601_0570 | -
MNXR59293_i: dGTP:pyruvate 2-O-phosphotransferase | pyruvate + dGTP(3-) ⇌ H(+) + dGDP + phosphoenolpyruvate | intracellular | 2.7.1.40 | B601_0721 or B601_0136 | -
MNXR55762_i: ATP:dGDP phosphotransferase | H(+) + ATP + dGDP ⇌ dGTP(3-) + ADP | intracellular | 2.7.4.6 | B601_0136 or B601_0721 | -
MNXR14583_i: Deoxyguanosine 5'-triphosphate:DNA deoxynucleotidyltransferase (DNA-directed) | diphosphate(3-) + DNA ⇌ dGTP(3-) + DNA | intracellular | 2.7.7.7 | B601_0086 or B601_0098 or B601_0144 or B601_0365 or B601_0420 or B601_0453 or B601_0491 or B601_0557 | -
MNXR3904_i: Inosine 5'-triphosphate pyrophosphohydrolase | H2O + ITP(3-) ⇌ H(+) + diphosphate(3-) + IMP(2-) | intracellular | 3.6.1.-, 3.6.1.19, 3.6.1.8 | B601_1059 | -
MNXR3873_i: Inosine 5'-monophosphate phosphohydrolase | inosine + phosphate ⇌ IMP(2-) + H2O | intracellular | 3.1.3.1, 3.1.3.31, 3.1.3.5 | B601_0570 | -
MNXR3897_i: GTP diphosphohydrolase (diphosphate-forming) | H2O + GTP ⇌ H(+) + diphosphate(3-) + GMP(3-) | intracellular | 3.5.4.25, 3.6.1.19, 3.6.1.55, 3.6.1.8, 3.6.1.9 | B601_1059 | -
MNXR3882_i: Guanosine 5'-monophosphate phosphohydrolase | guanosine + phosphate ⇌ GMP(3-) + H2O | intracellular | 3.1.3.1, 3.1.3.2, 3.1.3.25, 3.1.3.31, 3.1.3.5, 3.1.3.6, 3.6.1.11 | B601_0570 | -
MNXR55568_i: ATP:GMP phosphotransferase | H(+) + GMP(3-) + ATP ⇌ GDP(2-) + ADP | intracellular | 2.7.4.8 | B601_0698 | -
MNXR55757_i: ATP:GDP phosphotransferase | H(+) + GTP + ADP ⇌ ATP + GDP(2-) | intracellular | 2.7.4.6, 2.7.4.8 | B601_0136 or B601_0721 | -
MNXR3896_i: XTP pyrophosphohydrolase | H(+) + diphosphate(3-) + 5'-xanthylate(2-) ⇌ XTP(3-) + H2O | intracellular | 3.6.1.-, 3.6.1.19 | B601_1059 | -
MNXR55792_i: 2'-Deoxyinosine-5'-triphosphate pyrophosphohydrolase | dITP + H2O ⇌ H(+) + diphosphate(3-) + dIMP | intracellular | 3.6.1.-, 3.6.1.19 | B601_1059 | -
MNXR883_i: ATP:ADP phosphatransferase | ATP + ADP ⇌ ATP + ADP | intracellular | 2.4.2.12, 2.7.4.6, 3.6.4.10 | B601_0136 or B601_0721 | -
MNXR479_i: ATP:AMP phosphotransferase | AMP + ATP ⇌ 2 ADP | intracellular | 2.7.4.3 | B601_0589 | -
MNXR55044_i: AMP phosphoribohydrolase | adenine + D-ribose 5-phosphate ⇌ AMP + H2O | intracellular | 3.2.2.4 | B601_0934 | -
MNXR55766_i: ATP:IDP phosphotransferase | H(+) + ATP + IDP ⇌ ITP(3-) + ADP | intracellular | 2.7.4.6 | B601_0136 | -
MNXR3872_i: Xanthosine 5'-phosphate phosphohydrolase | H2O + 5'-xanthylate(2-) ⇌ xanthosine + phosphate | intracellular | 3.1.3.5 | B601_0570 | -
MNXR55758_i: ATP:dIDP phosphotransferase | dIDP + ATP ⇌ dITP + ADP | intracellular | 2.7.4.6 | B601_0136 | -
MNXR892_i: ATP phosphohydrolase | H2O + ATP ⇌ H(+) + ADP + phosphate | intracellular | 3.6.3.6 | B601_0726 or B601_0727 or B601_0728 or B601_0729 or B601_0730 or B601_0732 | -
MNXR513_i: ATP:adenylylsulfate 3'-phosphotransferase | H(+) + 3'-phosphoadenosine-5'-phosphosulfate + ADP ⇌ adenosine 5'-phosphosulfate + ATP | intracellular | 2.7.1.25 | B601_0903 | -
MNXR486_i: ATP:adenosine 5'-phosphotransferase | H(+) + AMP + ADP ⇌ adenosine + ATP | intracellular | 2.7.1.20, 2.7.1.74 | B601_0570 | -
MNXR3880_i: Adenosine 5'-monophosphate phosphohydrolase | adenosine + phosphate ⇌ AMP + H2O | intracellular | 3.1.3.1, 3.1.3.2, 3.1.3.31, 3.1.3.5, 3.1.3.6, 3.6.1.11, 3.6.1.5, 3.6.1.9 | B601_0570 | -